Organism: Providencia alcalifaciens DSM 30120
Category: Metabolite Pathway / Metabolic
Propagated by homology from SMP0001051

## Summary
Phospholipids are membrane components in E. coli. The major phospholipids of E. coli are phosphatidylethanolamine, phosphatidylglycerol, and cardiolipin. All phospholipids contain sn-glycerol-3-phosphate esterified with fatty acids at the sn-1 and sn-2 positions. The reaction starts from a glycerone phosphate (dihydroxyacetone phosphate) produced in glycolysis. The glycerone phosphate is transformed into an sn-glycerol 3-phosphate (glycerol 3 phosphate) by NADPH-driven glycerol-3-phosphate dehydrogenase. sn-Glycerol 3-phosphate is transformed to a 1-acyl-sn-glycerol 3-phosphate (lysophosphatidic acid). This can be achieved by an sn-glycerol-3-phosphate acyltransferase that interacts either with a long-chain acyl-CoA or with an acyl-[acp]. The 1-acyl-sn-glycerol 3-phosphate is transformed into a 1,2-diacyl-sn-glycerol 3-phosphate (phosphatidic acid) through a 1-acylglycerol-3-phosphate O-acyltransferase. This compound is then converted into a CPD-diacylglycerol through a CTP phosphatidate cytididyltransferase. CPD-diacylglycerol can be transformed either into an L-1-phosphatidylserine or an L-1-phosphatidylglycerol-phosphate through a phosphatidylserine synthase or a phosphatidylglycerophosphate synthase, respectively. The L-1-phosphatidylserine transforms into L-1-phosphatidylethanolamine through a phosphatidylserine decarboxylase. On the other hand, L-1-phosphatidylglycerol-phosphate gets transformed into an L-1-phosphatidyl-glycerol through a phosphatidylglycerophosphatase. These 2 products combine to produce a cardiolipin and an ethanolamine. The L-1 phosphatidyl-glycerol can also interact with cardiolipin synthase resulting in a glycerol and a cardiolipin.

Pathway: Phospholipid Biosynthesis CL(14:0/16:0/14:0/19:0cycw7) (SMP0611499)